Generated by homology with MetaCyc database (JunGeng/Microbiota-D3): UTP and CTP de novo biosynthesis
Organism: Eggerthella lenta DSM 2243
3 reactions and 4 genes.

reaction | equation | compartment | EC | gene rule | PMID
RXN-12002: UMP kinase | ATP + UMP -> ADP + UDP | system | 2.7.4.22, 2.7.4.14 | pyrH [WP_009306589.1] | -
UDPKIN-RXN: UDP kinase | ATP + UDP -> ADP + UTP | system | 2.7.4.6 | ndk [WP_009304621.1] or LUA64_RS10460 [WP_009306335.1] | -
CTPSYN-RXN: CTP synthetase;CTP synthase | ATP + L-glutamine + UTP + H2O -> ADP + CTP + L-glutamate + 2 H+ + phosphate | system | 6.3.4.2 | WP_015760963.1 | -